Transport [c, vm] in Saccharomyces cerevisiae S288C
Subsystem of Model Exported from COBRA Toolbox (hongzhonglu/yeast_GEM_multi_omics_analysis), a genome-scale metabolic model of Saccharomyces cerevisiae S288C. It holds 14 reactions and 1 gene.

reaction | equation | compartment | EC | gene rule | PMID
r_3648: H2O transport, cytoplasm-vacuolar membrane | H2O (s_0803) <-> H2O (s_2976) | cytoplasm | - | - | -
r_3649: phosphate transport, cytoplasm-vacuolar membrane | phosphate (s_1322) <-> phosphate (s_2977) | cytoplasm | - | PHO91 [YNR013C] | -
r_3650: H+ transport, cytoplasm-vacuolar membrane | H+ (s_0794) <-> H+ (s_3164) | cytoplasm | - | - | -
r_3651: ATP transport, cytoplasm-vacuolar membrane | ATP (s_0434) <-> ATP (s_3341) | cytoplasm | - | - | -
r_3652: ADP transport, cytoplasm-vacuolar membrane | ADP (s_0394) <-> ADP (s_3342) | cytoplasm | - | - | -
r_3653: carbon dioxide transport, cytoplasm-vacuolar membrane | carbon dioxide (s_0456) <-> carbon dioxide (s_3165) | cytoplasm | - | - | -
r_3654: 1-phosphatidyl-1D-myo-inositol 3,5-bisphosphate (1-16:0, 2-16:1) transport, vacuolar membrane-cytoplasm | 1-phosphatidyl-1D-myo-inositol 3,5-bisphosphate (1-16:0, 2-16:1) (s_3416) <-> 1-phosphatidyl-1D-myo-inositol 3,5-bisphosphate (1-16:0, 2-16:1) (s_3600) | cytoplasm | - | - | -
r_3655: 1-phosphatidyl-1D-myo-inositol 3,5-bisphosphate (1-16:1, 2-16:1) transport, vacuolar membrane-cytoplasm | 1-phosphatidyl-1D-myo-inositol 3,5-bisphosphate (1-16:1, 2-16:1) (s_3417) <-> 1-phosphatidyl-1D-myo-inositol 3,5-bisphosphate (1-16:1, 2-16:1) (s_3601) | cytoplasm | - | - | -
r_3656: 1-phosphatidyl-1D-myo-inositol 3,5-bisphosphate (1-18:0, 2-16:1) transport, vacuolar membrane-cytoplasm | 1-phosphatidyl-1D-myo-inositol 3,5-bisphosphate (1-18:0, 2-16:1) (s_3418) <-> 1-phosphatidyl-1D-myo-inositol 3,5-bisphosphate (1-18:0, 2-16:1) (s_3602) | cytoplasm | - | - | -
r_3657: 1-phosphatidyl-1D-myo-inositol 3,5-bisphosphate (1-18:1, 2-16:1) transport, vacuolar membrane-cytoplasm | 1-phosphatidyl-1D-myo-inositol 3,5-bisphosphate (1-18:1, 2-16:1) (s_3419) <-> 1-phosphatidyl-1D-myo-inositol 3,5-bisphosphate (1-18:1, 2-16:1) (s_3603) | cytoplasm | - | - | -
r_3658: 1-phosphatidyl-1D-myo-inositol 3,5-bisphosphate (1-16:0, 2-18:1) transport, vacuolar membrane-cytoplasm | 1-phosphatidyl-1D-myo-inositol 3,5-bisphosphate (1-16:0, 2-18:1) (s_3420) <-> 1-phosphatidyl-1D-myo-inositol 3,5-bisphosphate (1-16:0, 2-18:1) (s_3604) | cytoplasm | - | - | -
r_3659: 1-phosphatidyl-1D-myo-inositol 3,5-bisphosphate (1-16:1, 2-18:1) transport, vacuolar membrane-cytoplasm | 1-phosphatidyl-1D-myo-inositol 3,5-bisphosphate (1-16:1, 2-18:1) (s_3421) <-> 1-phosphatidyl-1D-myo-inositol 3,5-bisphosphate (1-16:1, 2-18:1) (s_3605) | cytoplasm | - | - | -
r_3660: 1-phosphatidyl-1D-myo-inositol 3,5-bisphosphate (1-18:0, 2-18:1) transport, vacuolar membrane-cytoplasm | 1-phosphatidyl-1D-myo-inositol 3,5-bisphosphate (1-18:0, 2-18:1) (s_3422) <-> 1-phosphatidyl-1D-myo-inositol 3,5-bisphosphate (1-18:0, 2-18:1) (s_3606) | cytoplasm | - | - | -
r_3661: 1-phosphatidyl-1D-myo-inositol 3,5-bisphosphate (1-18:1, 2-18:1) transport, vacuolar membrane-cytoplasm | 1-phosphatidyl-1D-myo-inositol 3,5-bisphosphate (1-18:1, 2-18:1) (s_3423) <-> 1-phosphatidyl-1D-myo-inositol 3,5-bisphosphate (1-18:1, 2-18:1) (s_3607) | cytoplasm | - | - | -